A KEGG organism pathway
Organism: Camellia sinensis (tea plant) (Eukaryotes > Plants > Eudicots > Tea family) (part 11 of 14)
Derived from the reference map by orthology, which does not show that the pathway is active here.

Further reactions:
  beta-D-Glucoside <=> D-Glucose. beta-D-Glucoside + H2O <=> D-Glucose + ROH (R03527, EC 3.2.1.21). Catalysed by beta-glucosidase: 114256477, 114259497, 114259558, 114262995, 114270475, BGLU41, 114282122, 114283534, 114284111, 114286568, 114287892, BGLU42, 114299631, 114300816, 114308775, 114311453, 114315628, 114317021; beta-glucosidase: 114257730, 114257731, 114265680, 114271165, 114271195, 114302309, 114302314, 114313136, 114323785; beta-glucosidase: 114274730, 114280396, 114280397, 114280398, 114285157, 114309568, 114321364.
  UDP-glucuronate <=> UDP-apiose. UDP-glucuronate <=> UDP-apiose + CO2 (R01386). Catalysed by UDP-apiose/xylose synthase: 114291094, 114297220.
  D-Glucuronolactone <=> D-Glucarate. D-Glucuronolactone + NAD+ + 2 H2O <=> D-Glucarate + NADH + H+ (R02957, EC 1.2.1.3). Catalysed by aldehyde dehydrogenase (NAD+): 114262334, ALDH22A1, ALDH3F1, 114265516, 114267533, 114280942, 114288457, 114290431, 114298736, 114318501; aldehyde dehydrogenase family 7 member A1: ALDH7B4.
  L-Arabitol <=> L-Arabinose. L-Arabitol + NAD+ <=> L-Arabinose + NADH + H+ (R01758, EC 1.1.1.21). Catalysed by aldehyde reductase: 114274852.
  L-Arabitol <=> L-Arabinose. L-Arabitol + NADP+ <=> L-Arabinose + NADPH + H+ (R01759, EC 1.1.1.21). Catalysed by aldehyde reductase: 114274852.
  O-Succinyl-L-homoserine <=> 2-Oxobutanoate. O-Succinyl-L-homoserine + H2O <=> 2-Oxobutanoate + Succinate + Ammonia (R00999, EC 2.5.1.48). Catalysed by cystathionine gamma-synthase: MTO1, 114315886.
  O-Succinyl-L-homoserine <=> L-Homocysteine. O-Succinyl-L-homoserine + Hydrogen sulfide <=> L-Homocysteine + Succinate (R01288, EC 2.5.1.48). Catalysed by cystathionine gamma-synthase: MTO1, 114315886.
  (GlcNAc)3 (LFuc)1 (Man)3 (Asn)1 <=> (GlcNAc)3 (LFuc)2 (Man)3. GDP-L-fucose + G10770 <=> GDP + G05477 (R11318, EC 2.4.1.214). Catalysed by glycoprotein 3-alpha-L-fucosyltransferase: 114277040.
  (GlcNAc)4 (Man)3 (Asn)1 <=> (GlcNAc)4 (Man)3 (Xyl)1 (Asn)1. UDP-D-xylose + G00015 <=> UDP + G00179 (R06016, EC 2.4.2.38). Catalysed by glycoprotein 2-beta-D-xylosyltransferase: 114277880, 114323605, 114323606.
  (GlcNAc)4 (Man)3 (Xyl)1 (Asn)1 <=> (GlcNAc)4 (LFuc)1 (Man)3 (Xyl)1 (Asn)1. GDP-L-fucose + G00179 <=> GDP + G13056 (R09318, EC 2.4.1.214). Catalysed by glycoprotein 3-alpha-L-fucosyltransferase: 114277040.
  Indole-3-acetaldehyde <=> Indole-3-acetate. Indole-3-acetaldehyde + NAD+ + H2O <=> Indole-3-acetate + NADH + H+ (R02678, EC 1.2.1.3). Catalysed by aldehyde dehydrogenase (NAD+): 114262334, ALDH22A1, ALDH3F1, 114265516, 114267533, 114280942, 114288457, 114290431, 114298736, 114318501; aldehyde dehydrogenase family 7 member A1: ALDH7B4.
  Indolepyruvate <=> Indole-3-acetate. Indolepyruvate + NADPH + H+ + Oxygen <=> Indole-3-acetate + NADP+ + H2O + CO2 (R10181, EC 1.14.13.168). Catalysed by indole-3-pyruvate monooxygenase: 114292009, 114292052, YUC4 (114294702), 114299495, 114300015, 114300770, YUC6 (114313743), 114317585, YUC11 (114318540), YUC2 (114319270).
  (Indol-3-yl)acetamide <=> Indole-3-acetate. (Indol-3-yl)acetamide + H2O <=> Indole-3-acetate + Ammonia (R03096, EC 3.5.1.4). Catalysed by amidase: 114274805, 114298567, AMI1, 114318073, 114320685, 114320691, 114322065.
  Indolylmethylthiohydroximate <=> Indolylmethyl-desulfoglucosinolate. Indolylmethylthiohydroximate + UDP-glucose <=> Indolylmethyl-desulfoglucosinolate + UDP (R08164, EC 2.4.1.195). Catalysed by N-hydroxythioamide S-beta-glucosyltransferase: 114277682, 114277696, 114317770, 114320360, 114320373, UGT74B1 (114322175).
  L-Tryptophan <=> Indolepyruvate. L-Tryptophan + Pyruvate <=> Indolepyruvate + L-Alanine (R10180, EC 2.6.1.99). Catalysed by L-tryptophan---pyruvate aminotransferase: 114259774, 114271819, 114301053.
  3,4-Dihydroxy-L-phenylalanine <=> L-Tyrosine. Oxygen + 2 L-Tyrosine <=> 2 3,4-Dihydroxy-L-phenylalanine (R00031, EC 1.10.3.1). Catalysed by polyphenol oxidase: 114267949, 114303710, 114323507.
  3,4-Dihydroxy-L-phenylalanine <=> Dopaquinone. Oxygen + 2 3,4-Dihydroxy-L-phenylalanine <=> 2 Dopaquinone + 2 H2O (R00045, EC 1.10.3.1). Catalysed by polyphenol oxidase: 114267949, 114303710, 114323507.
  3-Hydroxyanthranilate <=> Cinnavalininate. 2 3-Hydroxyanthranilate + 4 Oxygen <=> Cinnavalininate + 2 Superoxide + 2 Hydrogen peroxide + 2 H+ (R02670, EC 1.11.1.6). Catalysed by catalase: 114278349, 114284245, 114297862.
  Nicotinate D-ribonucleotide <=> Nicotinate. Nicotinate D-ribonucleotide + Diphosphate + ADP + Orthophosphate <=> Nicotinate + 5-Phospho-alpha-D-ribose 1-diphosphate + ATP + H2O + H+ (R01724, EC 6.3.4.21). Catalysed by nicotinate phosphoribosyltransferase: 114260483, 114312595.
  Nicotinate <=> Nicotinamide. Nicotinamide + H2O <=> Nicotinate + Ammonia (R01268, EC 3.5.1.19). Catalysed by nicotinamidase: 114278259, 114289416, 114297276, 114313046; nicotinamidase: 114318507.
  Nicotinate D-ribonucleotide <=> Deamino-NAD+. Deamino-NAD+ + H2O <=> AMP + Nicotinate D-ribonucleotide (R03004, EC 3.6.1.22, 3.6.1.9). Catalysed by ectonucleotide pyrophosphatase/phosphodiesterase family member 1/3: 114289480, 114290471; NAD+ diphosphatase: NUDX19 (114273612).
  Nicotinate D-ribonucleotide <=> Nicotinate D-ribonucleoside. Nicotinate D-ribonucleotide + H2O <=> Nicotinate D-ribonucleoside + Orthophosphate (R03346, EC 3.1.3.5, 3.1.3.-). Catalysed by 5'/3'-nucleotidase: 114262119, 114316169, 114317088; pyrimidine and pyridine-specific 5'-nucleotidase: 114266556.
  Nicotinate D-ribonucleoside <=> Nicotinate. Nicotinate D-ribonucleoside + H2O <=> Nicotinate + D-Ribose (R10046, EC 3.2.2.3). Catalysed by uridine nucleosidase: 114256864, 114256870, 114262242, 114276766, 114299867, 114302100, 114304125, 114304748, 114317401, 114322048, 114322050, 114322051, 114323461.
  NAD+ <=> NADP+. ATP + NAD+ <=> ADP + NADP+ (R00104, EC 2.7.1.23). Catalysed by NAD+ kinase: 114256692, NADK1 (114289499), 114299304, 114316586, NADK3 (114317823).
  NAD+ <=> Nicotinamide. NAD+ + Histone N6-acetyl-L-lysine + H2O <=> Nicotinamide + Histone-L-lysine + O-Acetyl-ADP-ribose + H+ (R10633, EC 2.3.1.286). Catalysed by NAD-dependent protein deacetylase/lipoamidase sirtuin 4: 114257093, 114294921; NAD-dependent protein deacetylase sirtuin 6: SRT1 (114307366), 114313605.
  NAD+ <=> Nicotinamide. NAD+ + Protein N6-acetyl-L-lysine + H2O <=> Nicotinamide + Protein lysine + O-Acetyl-ADP-ribose + H+ (R10634, EC 2.3.1.286). Catalysed by NAD-dependent protein deacetylase/lipoamidase sirtuin 4: 114257093, 114294921; NAD-dependent protein deacetylase sirtuin 6: SRT1, 114313605.
  dGDP <=> dGTP. dGTP + Pyruvate <=> dGDP + Phosphoenolpyruvate (R01858, EC 2.7.1.40). Catalysed by pyruvate kinase: PKP-BETA1, 114262548, 114267694, 114279530, 114283441, 114288298, 114291088, 114306294, PKP3, 114314458, 114323337.
  dGDP <=> dGMP. ATP + dGMP <=> ADP + dGDP (R02090, EC 2.7.4.8). Catalysed by guanylate kinase: 114269551, 114284573, 114286867, AGK2.
  dCDP <=> dCMP. ATP + dCMP <=> ADP + dCDP (R01665, EC 2.7.4.14). Catalysed by UMP-CMP kinase: 114256347, 114302316, 114306278, 114322324.
  dCDP <=> dCMP. dCDP + H2O <=> dCMP + Orthophosphate (R01667, EC 3.6.1.12). Catalysed by dCTP diphosphatase: 114258536, 114269991, 114302655, 114317937.
  Links Enzyme N6-(lipoyl)lysine + 4-Methyl-2-oxopentanoate and [Dihydrolipoyllysine-residue (2-methylpropanoyl)transferase] S-(3-methylbutanoyl)dihydrolipoyllysine. 4-Methyl-2-oxopentanoate + Enzyme N6-(lipoyl)lysine <=> [Dihydrolipoyllysine-residue (2-methylpropanoyl)transferase] S-(3-methylbutanoyl)dihydrolipoyllysine + CO2 (R01702, EC 1.2.4.4). Catalysed by 2-oxoisovalerate dehydrogenase E1 component subunit alpha: 114285554, 114285556; 2-oxoisovalerate dehydrogenase E1 component subunit beta: 114259854.
  (22S)-22-Hydroxycampest-4-en-3-one <=> Campest-4-en-3-one. Campest-4-en-3-one + Oxygen + [Reduced NADPH---hemoprotein reductase] <=> (22S)-22-Hydroxycampest-4-en-3-one + [Oxidized NADPH---hemoprotein reductase] + H2O (R07452, EC 1.14.14.178). Catalysed by steroid 22S-hydroxylase: DWF4; steroid 22S-hydroxylase: CYP724A1, 114318951.
  22alpha-Hydroxy-5alpha-campestan-3-one <=> 5alpha-Campestan-3-one. 5alpha-Campestan-3-one + Oxygen + [Reduced NADPH---hemoprotein reductase] <=> 22alpha-Hydroxy-5alpha-campestan-3-one + [Oxidized NADPH---hemoprotein reductase] + H2O (R07453, EC 1.14.14.178). Catalysed by steroid 22S-hydroxylase: DWF4; steroid 22S-hydroxylase: CYP724A1, 114318951.
  5alpha-Campestan-3-one <=> Campest-4-en-3-one. Campest-4-en-3-one + NADPH + H+ <=> 5alpha-Campestan-3-one + NADP+ (R07429, EC 1.3.1.22). Catalysed by steroid 5-alpha-reductase: DET2.
  6-Deoxoteasterone <=> 6-Deoxocathasterone. 6-Deoxocathasterone + Oxygen <=> 6-Deoxoteasterone + H2O (R07448, EC 1.14.-.-). Catalysed by 3-epi-6-deoxocathasterone 23-monooxygenase: ROT3; 3-epi-6-deoxocathasterone 23-monooxygenase: 114270454, 114309759.
  3-Dehydro-6-deoxoteasterone <=> 6-Deoxoteasterone. 6-Deoxoteasterone + [Reduced NADPH---hemoprotein reductase] + Oxygen <=> 3-Dehydro-6-deoxoteasterone + [Oxidized NADPH---hemoprotein reductase] + 2 H2O (R12965, EC 1.14.19.79). Catalysed by 3beta,22alpha-dihydroxysteroid 3-dehydrogenase: CPD.
  1,4-beta-D-Mannan <=> D-Mannose. 1,4-beta-D-Mannan + (n-1) H2O <=> n D-Mannose (R01332, EC 3.2.1.78). Catalysed by mannan endo-1,4-beta-mannosidase: 114260653, 114263314, 114271645, 114277758, 114294855.
  GDP-mannose <=> GDP-L-gulose (R07672, EC 5.1.3.18). Catalysed by GDP-D-mannose 3', 5'-epimerase: 114298671, 114323341.
  GDP-L-gulose <=> GDP-L-galactose (R07673, EC 5.1.3.-). Catalysed by GDP-D-mannose 3', 5'-epimerase: 114298671, 114323341.
  Ascorbate <=> Dehydroascorbate. Oxygen + 2 Ascorbate <=> 2 Dehydroascorbate + 2 H2O (R00068, EC 1.10.3.3). Catalysed by L-ascorbate oxidase: 114266555, 114283398, 114323084.
  Ascorbate <=> Monodehydroascorbate. NAD+ + 2 Ascorbate <=> NADH + 2 Monodehydroascorbate + H+ (R00095, EC 1.6.5.4). Catalysed by monodehydroascorbate reductase (NADH): 114279341, MDAR4 (114280285), MDAR1 (114284032), MDAR6 (114323822).
  Ascorbate <=> Dehydroascorbate. Ascorbate + Hydrogen peroxide <=> Dehydroascorbate + 2 H2O (R00644, EC 1.11.1.11). Catalysed by L-ascorbate peroxidase: 114265311, 114279703, 114284060, 114285269, APX6 (114289093), 114298111, 114311391.
  Ascorbate <=> Dehydroascorbate. Dehydroascorbate + 2 Glutathione <=> Glutathione disulfide + Ascorbate (R01108, EC 1.8.5.1). Catalysed by glutathione dehydrogenase/transferase: 114274471, 114275044, 114278095.
  Ascorbate <=> Monodehydroascorbate. 2 Ascorbate + Hydrogen peroxide <=> 2 Monodehydroascorbate + 2 H2O (R09540, EC 1.11.1.11). Catalysed by L-ascorbate peroxidase: 114265311, 114279703, 114284060, 114285269, APX6, 114298111, 114311391.
  Formate <=> CO2. Formate + NAD+ <=> H+ + CO2 + NADH (R00519, EC 1.17.1.9). Catalysed by formate dehydrogenase: FDH (114290271).
  Oxalate <=> Oxalyl-CoA. ATP + Oxalate + CoA <=> AMP + Diphosphate + Oxalyl-CoA (R01558, EC 6.2.1.8). Catalysed by oxalate---CoA ligase: AAE3 (114296917).
  4-Guanidinobutanamide <=> 4-Guanidinobutanoate. 4-Guanidinobutanamide + H2O <=> 4-Guanidinobutanoate + Ammonia (R03180, EC 3.5.1.4). Catalysed by amidase: 114274805, 114298567, AMI1, 114318073, 114320685, 114320691, 114322065.
  D-Arginine <=> 5-Guanidino-2-oxopentanoate. D-Arginine + H2O + Oxygen <=> 5-Guanidino-2-oxopentanoate + Ammonia + Hydrogen peroxide (R02923, EC 1.4.3.3). Catalysed by D-amino-acid oxidase: 114269952.
  Indole <=> L-Tryptophan. L-Serine + Indole <=> L-Tryptophan + H2O (R00674, EC 4.2.1.20). Catalysed by tryptophan synthase alpha chain: 114278391; tryptophan synthase beta chain: 114257089, 114268516, 114321678, 114321705, 114321716, 114321727; tryptophan synthase beta chain: TSBTYPE2.
  Pyridoxal phosphate <=> Pyridoxamine phosphate. Pyridoxamine phosphate + H2O + Oxygen <=> Pyridoxal phosphate + Ammonia + Hydrogen peroxide (R00277, EC 1.4.3.5). Catalysed by pyridoxamine 5'-phosphate oxidase: 114314648.
  Pyridoxamine phosphate <=> Pyridoxamine. ATP + Pyridoxamine <=> ADP + Pyridoxamine phosphate (R02493, EC 2.7.1.35). Catalysed by pyridoxine kinase: SOS4.
  Pyridoxamine phosphate <=> Pyridoxamine. Pyridoxamine + Orthophosphate <=> Pyridoxamine phosphate + H2O (R02494, EC 3.1.3.74). Catalysed by pyridoxal phosphate phosphatase PHOSPHO2: 114312902, 114316482.
  D-Gluconic acid <=> 6-Phospho-D-gluconate. ATP + D-Gluconic acid <=> ADP + 6-Phospho-D-gluconate (R01737, EC 2.7.1.12). Catalysed by gluconokinase: 114281872.
  O-Phospho-L-serine <=> L-Cysteine. O-Phospho-L-serine + Hydrogen sulfide <=> L-Cysteine + Orthophosphate (R07274, EC 2.5.1.47). Catalysed by cysteine synthase: 114265907, 114282634, 114302943, 114309955, 114309958, 114309961, 114313746, 114315511, 114317708.
  N-Formyl-4-amino-5-aminomethyl-2-methylpyrimidine <=> 4-Amino-5-aminomethyl-2-methylpyrimidine. N-Formyl-4-amino-5-aminomethyl-2-methylpyrimidine + H2O <=> 4-Amino-5-aminomethyl-2-methylpyrimidine + Formate (R11313, EC 3.5.1.-). Catalysed by formylaminopyrimidine deformylase / aminopyrimidine aminohydrolase: 114264454.
  4-Amino-5-aminomethyl-2-methylpyrimidine <=> 4-Amino-5-hydroxymethyl-2-methylpyrimidine. 4-Amino-5-aminomethyl-2-methylpyrimidine + H2O <=> 4-Amino-5-hydroxymethyl-2-methylpyrimidine + Ammonia (R09993, EC 3.5.99.-). Catalysed by formylaminopyrimidine deformylase / aminopyrimidine aminohydrolase: 114264454; thiamine phosphate phosphatase / amino-HMP aminohydrolase: 114297663, 114306788, 114312501.
  Androstenedione <=> 5alpha-Androstane-3,17-dione. 5alpha-Androstane-3,17-dione + NADP+ <=> Androstenedione + NADPH + H+ (R10242, EC 1.3.1.22). Catalysed by 3-oxo-5-alpha-steroid 4-dehydrogenase 3 / polyprenol reductase: 114303974, 114304018, 114319812.
  Estrone <=> Estradiol-17beta. Estradiol-17beta + NAD+ <=> Estrone + NADH + H+ (R02352, EC 1.1.1.62). Catalysed by 17beta-estradiol 17-dehydrogenase / very-long-chain 3-oxoacyl-CoA reductase: 114274543, 114280705, 114298494, 114314729, 114314741, KCR1 (114316241), 114318263, 114320051, 114323408.
  Estriol <=> 16alpha-Hydroxyestrone. Estriol + NAD+ <=> 16alpha-Hydroxyestrone + NADH + H+ (R04681, EC 1.1.1.62). Catalysed by 17beta-estradiol 17-dehydrogenase / very-long-chain 3-oxoacyl-CoA reductase: 114274543, 114280705, 114298494, 114314729, 114314741, KCR1, 114318263, 114320051, 114323408.
  Estriol <=> 16alpha-Hydroxyestrone. Estriol + NADP+ <=> 16alpha-Hydroxyestrone + NADPH + H+ (R04682, EC 1.1.1.62). Catalysed by 17beta-estradiol 17-dehydrogenase / very-long-chain 3-oxoacyl-CoA reductase: 114274543, 114280705, 114298494, 114314729, 114314741, KCR1, 114318263, 114320051, 114323408.
  Estrone <=> Estradiol-17beta. Estradiol-17beta + NADP+ <=> Estrone + NADPH + H+ (R02353, EC 1.1.1.62). Catalysed by 17beta-estradiol 17-dehydrogenase / very-long-chain 3-oxoacyl-CoA reductase: 114274543, 114280705, 114298494, 114314729, 114314741, KCR1, 114318263, 114320051, 114323408.
  Thymidine <=> dTMP. ATP + Thymidine <=> ADP + dTMP (R01567, EC 2.7.1.21). Catalysed by thymidine kinase: 114256402, 114256447, 114266939, 114271164, 114293066, TK1A (114297506), 114302714, 114319399.
  dTMP <=> dTDP. dTDP + H2O <=> dTMP + Orthophosphate (R02092, EC 3.6.1.5). Catalysed by apyrase: 114270951, 114270952, 114275523, 114279892, 114314782; apyrase: 114258276.
  dTDP <=> dTTP. dTTP + H2O <=> dTDP + Orthophosphate (R02095, EC 3.6.1.5). Catalysed by apyrase: 114270951, 114270952, 114275523, 114279892, 114314782; apyrase: 114258276.
  dTTP <=> dTMP. dTTP + H2O <=> dTMP + Diphosphate (R11323, EC 3.6.1.9). Catalysed by ectonucleotide pyrophosphatase/phosphodiesterase family member 1/3: 114289480, 114290471.
  Thymidine <=> dTMP. dTMP + H2O <=> Thymidine + Orthophosphate (R01569, EC 3.1.3.5, 3.1.3.89). Catalysed by 5'/3'-nucleotidase: 114262119, 114316169, 114317088; 5'-deoxynucleotidase: 114258973, 114261680, 114291298, 114304980, 114315526.
  8-Amino-7-oxononanoate <=> 7,8-Diaminononanoate. Spermidine + 8-Amino-7-oxononanoate <=> N-(3-Aminopropyl)-4-aminobutanal + 7,8-Diaminononanoate (R13517, EC 2.6.1.127). Catalysed by bifunctional dethiobiotin synthetase / spermidine---8-amino-7-oxononanoate transaminase: BIO1.
  7,8-Diaminononanoate <=> 8-Amino-7-(carboxyamino)nonanoate. 7,8-Diaminononanoate + CO2 <=> 8-Amino-7-(carboxyamino)nonanoate (R12933, EC 6.3.3.3). Catalysed by bifunctional dethiobiotin synthetase / spermidine---8-amino-7-oxononanoate transaminase: BIO1.
  Biotin <=> Biotinyl-5'-AMP. ATP + Biotin <=> Diphosphate + Biotinyl-5'-AMP (R01074, EC 6.3.4.10, 6.3.4.11, 6.3.4.15, 6.3.4.9). Catalysed by biotin---protein ligase: 114266663, 114315283.
  Biotinyl-5'-AMP <=> Holo-[carboxylase]. Biotinyl-5'-AMP + Apo-[carboxylase] <=> AMP + Holo-[carboxylase] (R05145, EC 6.3.4.10, 6.3.4.11, 6.3.4.15, 6.3.4.9). Catalysed by biotin---protein ligase: 114266663, 114315283.
  Allantoate <=> (S)-Ureidoglycine. Allantoate + H2O <=> (S)-Ureidoglycine + Ammonia + CO2 (R02423, EC 3.5.3.9). Catalysed by allantoate deiminase: AAH (114287950).
  (S)-Ureidoglycine <=> (S)-Ureidoglycolate. (S)-Ureidoglycine + H2O <=> (S)-Ureidoglycolate + Ammonia (R05554, EC 3.5.3.26). Catalysed by (S)-ureidoglycine aminohydrolase: UGLYAH (114271327).
  (S)-Ureidoglycolate <=> Ammonia + Glyoxylate. (S)-Ureidoglycolate + H2O <=> Glyoxylate + 2 Ammonia + CO2 (R00469, EC 3.5.1.116). Catalysed by ureidoglycolate amidohydrolase: UAH (114266404).
  Urea <=> HCO3-. Urea + 2 H2O <=> HCO3- + 2 Ammonia (R13420, EC 3.5.1.5). Catalysed by urease: URE (114258043).
  HCO3- <=> CO2. HCO3- + H+ <=> CO2 + H2O (R10092, EC 4.2.1.1). Catalysed by carbonic anhydrase: 114263433, 114277262, 114280125, 114281431, 114293224, 114297011, 114301004, BCA5 (114310655), 114320792; carbonic anhydrase: 114262665, 114269467, 114269829, 114269838, 114269868, 114269870, 114269900, 114274365, 114284619, 114296000, 114301062, 114301063, 114305472, 114312904, 114315997.
  ADP-glucose <=> D-Glucose 1-phosphate. ADP-glucose + H2O <=> AMP + D-Glucose 1-phosphate (R00951, EC 3.6.1.21). Catalysed by ADP-sugar diphosphatase: 114267622, 114274461.
  Starch <=> Dextrin. Starch <=> Dextrin + Maltose (R02112, EC 3.2.1.1, 3.2.1.2). Catalysed by alpha-amylase: 114260228, 114270317, 114270359, 114270617, AMY3 (114298781), 114317896; beta-amylase: 114258555, 114262520, 114283712, CT-BMY (114285056), BAM5 (114295330), 114295595, 114307824, BMY2 (114316397), 114321941, 114321942.
  Maltodextrin <=> Maltose. Maltodextrin + H2O <=> Maltose (R11262, EC 3.2.1.1, 3.2.1.2). Catalysed by alpha-amylase: 114260228, 114270317, 114270359, 114270617, AMY3, 114317896; beta-amylase: 114258555, 114262520, 114283712, CT-BMY, BAM5, 114295595, 114307824, BMY2, 114321941, 114321942.
  Maltose <=> D-Glucose. Maltose + H2O <=> 2 D-Glucose (R00028, EC 3.2.1.20). Catalysed by alpha-glucosidase: 114257421, 114272157.
  Maltose <=> D-Glucose. Amylose + n D-Glucose <=> n Maltose (R05196, EC 2.4.1.25). Catalysed by 4-alpha-glucanotransferase: DPE2, DPE1.
  6-Pyruvoyltetrahydropterin <=> 6-Lactoyl-5,6,7,8-tetrahydropterin. 6-Lactoyl-5,6,7,8-tetrahydropterin + NADP+ <=> 6-Pyruvoyltetrahydropterin + NADPH + H+ (R04285, EC 1.1.1.184, 1.1.1.21). Catalysed by aldehyde reductase: 114274852; carbonyl reductase 1: 114265933, 114275413, 114280100, 114313253.
  7,8-Dihydrobiopterin <=> Sepiapterin. 7,8-Dihydrobiopterin + NADP+ <=> Sepiapterin + NADPH + H+ (R02975, EC 1.1.1.184). Catalysed by carbonyl reductase 1: 114265933, 114275413, 114280100, 114313253.
  4a-Hydroxytetrahydrobiopterin <=> Dihydrobiopterin. 4a-Hydroxytetrahydrobiopterin <=> Dihydrobiopterin + H2O (R04734, EC 4.2.1.96). Catalysed by 4a-hydroxytetrahydrobiopterin dehydratase: 114270889, 114290548, 114299832, 114312527, 114323686.
  Tetrahydrobiopterin <=> 6-(1'-Hydroxy-2'-oxopropyl)-tetrahydropterin. Tetrahydrobiopterin + NADP+ <=> 6-(1'-Hydroxy-2'-oxopropyl)-tetrahydropterin + NADPH + H+ (R11764, EC 1.1.1.21). Catalysed by aldehyde reductase: 114274852.
  O-Acetyl-L-serine <=> S-Sulfo-L-cysteine. O-Acetyl-L-serine + Thiosulfate <=> S-Sulfo-L-cysteine + Acetate (R03132, EC 2.5.1.144). Catalysed by S-sulfo-L-cysteine synthase (O-acetyl-L-serine-dependent): 114299228.
  Naringenin 7-O-beta-D-glucoside <=> Naringin. Naringenin 7-O-beta-D-glucoside + UDP-L-rhamnose <=> Naringin + UDP (R06820, EC 2.4.1.236). Catalysed by flavanone 7-O-glucoside 2''-O-beta-L-rhamnosyltransferase: 114308797, 114308798, 114308813.
  Naringenin <=> Naringenin 7-O-beta-D-glucoside. Naringenin 7-O-beta-D-glucoside + H2O <=> Naringenin + beta-D-Glucose (R13081, EC 3.2.1.21). Catalysed by beta-glucosidase: 114257730, 114257731, 114265680, 114271165, 114271195, 114302309, 114302314, 114313136, 114323785; beta-glucosidase: 114274730, 114280396, 114280397, 114280398, 114285157, 114309568, 114321364.
  Apigenin <=> Luteolin. Apigenin + [Reduced NADPH---hemoprotein reductase] + Oxygen <=> Luteolin + [Oxidized NADPH---hemoprotein reductase] + H2O (R06537, EC 1.14.14.82). Catalysed by flavonoid 3'-monooxygenase: TT7.
  Apigenin <=> Naringenin. Naringenin + [Reduced NADPH---hemoprotein reductase] + Oxygen <=> Apigenin + [Oxidized NADPH---hemoprotein reductase] + 2 H2O (R12278, EC 1.14.19.76). Catalysed by flavone synthase II: 114286595, 114296673, 114307649, 114322163.
  Tyramine <=> 4-Hydroxyphenylacetaldehyde. Tyramine + H2O + Oxygen <=> 4-Hydroxyphenylacetaldehyde + Ammonia + Hydrogen peroxide (R02382, EC 1.4.3.21). Catalysed by primary-amine oxidase: 114272241, 114283741, 114294351, 114305750, 114307720, 114307723, 114311861, 114313932, 114322945.
  Very-long-chain acyl-CoA <=> Very-long-chain trans-2,3-dehydroacyl-CoA. Very-long-chain acyl-CoA + NADP+ <=> Very-long-chain trans-2,3-dehydroacyl-CoA + NADPH + H+ (R10828, EC 1.3.1.93). Catalysed by very-long-chain enoyl-CoA reductase: CER10 (114318803).
  1,3-Diaminopropane <=> 3-Aminopropanal. 1,3-Diaminopropane + Oxygen + H2O <=> 3-Aminopropanal + Ammonia + Hydrogen peroxide (R03139, EC 1.4.3.21). Catalysed by primary-amine oxidase: 114272241, 114283741, 114294351, 114305750, 114307720, 114307723, 114311861, 114313932, 114322945.
  (S)-4-Hydroxymandelonitrile <=> Dhurrin. Dhurrin + H2O <=> (S)-4-Hydroxymandelonitrile + beta-D-Glucose (R10035, EC 3.2.1.21). Catalysed by beta-glucosidase: 114256477, 114259497, 114259558, 114262995, 114270475, BGLU41, 114282122, 114283534, 114284111, 114286568, 114287892, BGLU42, 114299631, 114300816, 114308775, 114311453, 114315628, 114317021; beta-glucosidase: 114257730, 114257731, 114265680, 114271165, 114271195, 114302309, 114302314, 114313136, 114323785; beta-glucosidase: 114274730, 114280396, 114280397, 114280398, 114285157, 114309568, 114321364.
  Sphinganine <=> Sphinganine 1-phosphate. ATP + Sphinganine <=> ADP + Sphinganine 1-phosphate (R02976, EC 2.7.1.91). Catalysed by sphingosine kinase: 114260833.
  Sphinganine 1-phosphate <=> Ethanolamine phosphate. Sphinganine 1-phosphate <=> Ethanolamine phosphate + Hexadecanal (R02464, EC 4.1.2.27). Catalysed by sphinganine-1-phosphate aldolase: DPL1.
  Sphinganine <=> Dihydroceramide. Dihydroceramide + H2O <=> Fatty acid + Sphinganine (R06518, EC 3.5.1.23). Catalysed by dihydroceramidase: 114256589, 114300984, 114303456; neutral ceramidase: 114265666, 114270219, 114315237.
  Dihydroceramide <=> Phytoceramide. Dihydroceramide + 2 Ferrocytochrome b5 + Oxygen + 2 H+ <=> Phytoceramide + 2 Ferricytochrome b5 + H2O (R06526, EC 1.14.18.5). Catalysed by sphinganine C4-monooxygenase: SBH2 (114263554), 114265307, 114288185.
  Sphinganine <=> Phytosphingosine. Sphinganine + 2 Ferrocytochrome b5 + Oxygen + 2 H+ <=> Phytosphingosine + 2 Ferricytochrome b5 + H2O (R06525, EC 1.14.18.5). Catalysed by sphinganine C4-monooxygenase: SBH2, 114265307, 114288185.
  Phytosphingosine <=> Phytoceramide. Phytoceramide + H2O <=> Fatty acid + Phytosphingosine (R06528, EC 3.5.1.23). Catalysed by neutral ceramidase: 114265666, 114270219, 114315237.
  N-Acylsphingosine <=> Ceramide 1-phosphate. ATP + N-Acylsphingosine <=> ADP + Ceramide 1-phosphate (R01495, EC 2.7.1.138). Catalysed by ceramide kinase: ACD5 (114314898).
  N-Acylsphingosine <=> Sphingosine. Acyl-CoA + Sphingosine <=> CoA + N-Acylsphingosine (R01496, EC 2.3.1.291, 2.3.1.297). Catalysed by very-long-chain ceramide synthase: 114268189, 114271794, 114283433; ceramide synthase: LOH2.
  N-Acylsphingosine <=> Glucosylceramide. Glucosylceramide + H2O <=> D-Glucose + N-Acylsphingosine (R01498, EC 3.2.1.45). Catalysed by non-lysosomal glucosylceramidase: 114266894, 114287272, 114296073.
  S-(Hydroxymethyl)glutathione <=> S-Formylglutathione. S-(Hydroxymethyl)glutathione + NAD+ <=> S-Formylglutathione + NADH + H+ (R06983, EC 1.1.1.284). Catalysed by S-(hydroxymethyl)glutathione dehydrogenase / alcohol dehydrogenase: 114283874, 114284466, 114284467, 114291207, HOT5, 114315238, 114321934, 114323353.
  S-Formylglutathione <=> Formate. S-Formylglutathione + H2O <=> Formate + Glutathione (R00527, EC 3.1.2.12). Catalysed by S-formylglutathione hydrolase: SFGH (114273487).
  (GlcNAc)2 (Man)5 (Asn)1 <=> (GlcNAc)3 (Man)5 (Asn)1. UDP-N-acetyl-D-glucosamine + G00012 <=> UDP + G00013 (R05983, EC 2.4.1.101). Catalysed by alpha-1,3-mannosyl-glycoprotein beta-1,2-N-acetylglucosaminyltransferase: 114264780, 114270794, 114301638, 114309099, 114317479.
  D-Galacturonate <=> 1-Phospho-alpha-D-galacturonate. ATP + D-Galacturonate <=> ADP + 1-Phospho-alpha-D-galacturonate (R01980, EC 2.7.1.44). Catalysed by galacturonokinase: GALAK (114318711).
  Molybdoenzyme molybdenum cofactor <=> Thio-molybdenum cofactor. Molybdoenzyme molybdenum cofactor + L-Cysteine + Reduced acceptor + H+ <=> Thio-molybdenum cofactor + L-Alanine + H2O + Acceptor (R11583, EC 2.8.1.9). Catalysed by molybdenum cofactor sulfurtransferase: ABA3 (114267032).
  Dopamine <=> 3,4-Dihydroxyphenylacetaldehyde. Dopamine + H2O + Oxygen <=> 3,4-Dihydroxyphenylacetaldehyde + Ammonia + Hydrogen peroxide (R04300, EC 1.4.3.21). Catalysed by primary-amine oxidase: 114272241, 114283741, 114294351, 114305750, 114307720, 114307723, 114311861, 114313932, 114322945.
  gamma-L-Glutamyl-L-cysteine <=> 5-Oxoproline + L-Cysteine (R02743, EC 4.3.2.9). Catalysed by gamma-glutamylcyclotransferase, plant: 114286208, 114311236.
  5-Oxoproline <=> L-Glutamate. ATP + 5-Oxoproline + 2 H2O <=> ADP + Orthophosphate + L-Glutamate (R00251, EC 3.5.2.9). Catalysed by 5-oxoprolinase (ATP-hydrolysing): OXP1 (114255894).
  Propanoate <=> Propanoyl-CoA. ATP + Propanoate + CoA <=> AMP + Diphosphate + Propanoyl-CoA (R00925, EC 6.2.1.1). Catalysed by acetyl-CoA synthetase: 114280129, ACS.
  D-Tagatose 6-phosphate <=> D-Tagatose 1,6-bisphosphate. D-Tagatose 6-phosphate + ATP <=> D-Tagatose 1,6-bisphosphate + ADP (R03236, EC 2.7.1.11). Catalysed by 6-phosphofructokinase 1: PFK4, 114268471, 114272786, PFK2, 114274222, 114297207, 114297884, 114313346, 114320971.
  D-Tagatose 6-phosphate <=> D-Tagatose 1,6-bisphosphate. CTP + D-Tagatose 6-phosphate <=> CDP + D-Tagatose 1,6-bisphosphate (R03237, EC 2.7.1.11). Catalysed by 6-phosphofructokinase 1: PFK4, 114268471, 114272786, PFK2, 114274222, 114297207, 114297884, 114313346, 114320971.
  D-Tagatose 6-phosphate <=> D-Tagatose 1,6-bisphosphate. UTP + D-Tagatose 6-phosphate <=> UDP + D-Tagatose 1,6-bisphosphate (R03238, EC 2.7.1.11). Catalysed by 6-phosphofructokinase 1: PFK4, 114268471, 114272786, PFK2, 114274222, 114297207, 114297884, 114313346, 114320971.
  D-Tagatose 6-phosphate <=> D-Tagatose 1,6-bisphosphate. ITP + D-Tagatose 6-phosphate <=> IDP + D-Tagatose 1,6-bisphosphate (R03239, EC 2.7.1.11). Catalysed by 6-phosphofructokinase 1: PFK4, 114268471, 114272786, PFK2, 114274222, 114297207, 114297884, 114313346, 114320971.
  D-myo-Inositol 1,4,5-trisphosphate <=> 1D-myo-Inositol 1,4-bisphosphate. D-myo-Inositol 1,4,5-trisphosphate + H2O <=> 1D-myo-Inositol 1,4-bisphosphate + Orthophosphate (R03394, EC 3.1.3.56). Catalysed by type I inositol polyphosphate 5-phosphatase IP5P1/2: IP5PII, 114308503, 114316147.
  1D-myo-Inositol 1,4-bisphosphate <=> myo-Inositol 4-phosphate. 1D-myo-Inositol 1,4-bisphosphate + H2O <=> myo-Inositol 4-phosphate + Orthophosphate (R03393, EC 3.1.3.57). Catalysed by 3'(2'), 5'-bisphosphate nucleotidase / inositol polyphosphate 1-phosphatase: SAL1.
  myo-Inositol 4-phosphate <=> myo-Inositol. myo-Inositol 4-phosphate + H2O <=> myo-Inositol + Orthophosphate (R01186, EC 3.1.3.25). Catalysed by myo-inositol-1(or 4)-monophosphatase: 114265887, 114279330, 114282799, 114298291, 114302688, 114308182; inositol-phosphate phosphatase / L-galactose 1-phosphate phosphatase: VTC4, 114309059; inositol-phosphate phosphatase / L-galactose 1-phosphate phosphatase / histidinol-phosphatase: IMPL2.
  D-myo-Inositol 1,4,5-trisphosphate <=> 1D-myo-Inositol 1,3,4,5-tetrakisphosphate. 1D-myo-Inositol 1,3,4,5-tetrakisphosphate + H2O <=> D-myo-Inositol 1,4,5-trisphosphate + Orthophosphate (R03434, EC 3.1.3.62). Catalysed by multiple inositol-polyphosphate phosphatase / 2,3-bisphosphoglycerate 3-phosphatase: 114269771, 114292464.
  1D-myo-Inositol 1,3,4,5-tetrakisphosphate <=> 1D-myo-Inositol 1,3,4-trisphosphate. ATP + 1D-myo-Inositol 1,3,4-trisphosphate <=> ADP + 1D-myo-Inositol 1,3,4,5-tetrakisphosphate (R03428, EC 2.7.1.159). Catalysed by inositol-1,3,4-trisphosphate 5/6-kinase / inositol-tetrakisphosphate 1-kinase: 114279310, 114281532, 114299547, 114310839, 114313576; inositol-1,3,4-trisphosphate 5/6-kinase: ITPK4.

This pathway is Metabolic pathways - Camellia sinensis (tea plant).
KEGG pathway csin01100
